reduced_model_S9 (LewisLabUCSD/iCHO3K): VITAMIN A METABOLISM
Organism: an organism or community that the file does not name
14 reactions and 27 genes.

1. NADP-Retinol Dehydrogenase (HMR_6632)
   NADP+ + all-trans-retinol → H+ + NADPH + all-trans-retinal  (endoplasmic reticulum)
   Genes: Rdh11 or Dhrs9 or Rdh8 or Rdh10 or Rdh12 or Dhrs3

2. RE2651 (RE2651R)
   all-trans-retinal ⇌ cis-9-retinal  (endoplasmic reticulum)

3. RE1901 (RE1901R)
   h2o + NAD+ + cis-9-retinal ⇌ 2 H+ + NADH + 9-cis-retinoate  (endoplasmic reticulum)

4. RE2658 (RE2658R)
   retinoate ⇌ 9-cis-retinoate  (endoplasmic reticulum)

5. Alcohol Dehydrogenase (HMR_6633)
   NAD+ + all-trans-retinol → H+ + NADH + all-trans-retinal  (endoplasmic reticulum)
   Genes: LOC100762147 or Rdh5 or Adhfe1 or LOC100760372 or LOC100767061 or Adh7 or Adh5 or LOC100767633

6. 13-cis-retinoic acid isomerase (RAI3)
   retinoate ⇌ 13-cis-retinoate  (cytosol)
   Genes: LOC100766772 or Gstp1

7. RE1903 (RE1903R)
   h2o + NAD+ + cis-13-retinal ⇌ 2 H+ + NADH + 13-cis-retinoate  (endoplasmic reticulum)

8. RE3050 (RE3050R)
   h2o + NAD+ + cis-13-retinal ⇌ 2 H+ + NADH + retinoate  (endoplasmic reticulum)

9. HMR_6701
   o2 + H+ + NADPH + retinoate → h2o + NADP+ + 4 hydroxy retinoic acid  (endoplasmic reticulum)
   Genes: LOC100755549

10. Glucuronosyltransferase (HMR_6705)
   udp-d-glucuronate + 4 hydroxy retinoic acid → H+ + udp c9h11n2o12p2 + rac-4-hydroxy-4-o-(beta-d-glucuronide)-all-trans-retinoate  (endoplasmic reticulum)
   Genes: LOC100762673 or LOC100751325 or LOC100755423 or LOC100763538 or LOC100762963 or LOC100763430

11. Lecithin retinol acyltransferase (11-cis) (LRAT1)
   phosphatidylcholine + 11-cis-retinol → lysophosphatidylcholine + fatty acid 11-cis-retinol  (cytosol)
   Genes: Lrat or Awat2 or Dgat1

12. retinyl ester hydrolase (11-cis) (RETH2)
   h2o + fatty acid 11-cis-retinol → H+ + r total 2 position + 11-cis-retinol  (cytosol)
   Genes: Rpe65

13. Lecithin retinol acyltransferase (9-cis) (LRAT2)
   phosphatidylcholine + 9-cis-retinol → lysophosphatidylcholine + fatty acid 9-cis-retinol  (cytosol)
   Genes: Awat2 or Dgat1

14. retinyl ester hydrolase (9-cis) (RETH1)
   h2o + fatty acid 9-cis-retinol → H+ + r total 2 position + 9-cis-retinol  (cytosol)
   Genes: Rpe65